NbombycisCQ1 (maureencarey/paradigm), a genome-scale metabolic model of an organism or community that the file does not name: subsystems with one or two reactions
The model file names no subsystems; reactions are grouped by the subsystem or pathway that their identifiers have in BiGG, VMH, KEGG or MetaCyc, so a group may be only a fragment of its pathway.

1. Trans-aconitate methyltransferase, EC 2.1.1.144
   Trans-Aconitate + S-Adenosyl-L-methionine → E-3-carboxy-2-pentenedioate 6-methyl ester + S-Adenosyl-L-homocysteine  (cytosol)
   Genes: NBO_10g0045-t26_1-p1
Subsystem: Alternate Carbon

1. Nucleoside-triphosphatase (ATP), EC 3.6.4.11, 3.6.3.27, 3.6.4.2, 3.6.3.15, 3.6.4.4, 3.6.3.12, 3.6.3.20, 3.6.4.9, 3.6.3.25, 3.6.3.28, 3.6.3.22, 3.6.3.5, 3.6.3.37, 3.6.3.50, 3.6.3.51, 3.6.3.6, 3.6.3.7, 3.6.4.12, 3.6.3.46, 3.6.4.3, 3.6.4.6, 3.6.3.1, 3.6.3.9, 3.6.3.19, 3.6.3.39, 3.6.3.54, 3.6.4.10, 3.6.1.3, 3.6.4.8, 3.6.3.38, 3.6.3.26, 3.6.3.3, 3.6.3.2, 3.6.3.23, 3.6.3.21, 3.6.3.29, 3.6.3.42, 3.6.3.17, 3.6.3.40, 3.6.3.32, 3.6.3.43, 3.6.3.47, 3.6.3.30, 3.6.3.31, 3.6.3.44, 3.6.3.4, 3.6.1.8, 3.6.3.48, 3.6.3.53, 3.6.4.1, 3.6.3.8, 3.6.4.5, 3.6.3.18, 3.6.3.24, 3.6.1.5, 3.6.3.36, 3.6.3.14, 3.6.3.34, 3.6.3.41, 3.6.3.35, 3.6.4.7, 3.6.3.33, 3.6.3.52, 3.6.4.13, 3.6.3.10, 3.6.3.11, 3.6.3.16, 3.6.1.15, 3.6.3.49
   ATP + H2O → ADP + H+ + Phosphate  (cytosol)
   Genes: NBO_1084g0001-t26_1-p1 or NBO_20g0014-t26_1-p1 or NBO_360g0008-t26_1-p1 or NBO_377g0003-t26_1-p1 or NBO_74g0005-t26_1-p1
2. ATP maintenance requirement, EC 3.6.4.11, 3.6.3.27, 3.6.4.2, 3.6.3.15, 3.6.4.4, 3.6.3.12, 3.6.3.20, 3.6.4.9, 3.6.3.25, 3.6.3.28, 3.6.3.22, 3.6.3.5, 3.6.3.37, 3.6.3.50, 3.6.3.51, 3.6.3.6, 3.6.3.7, 3.6.4.12, 3.6.3.46, 3.6.4.3, 3.6.4.6, 3.6.3.1, 3.6.3.9, 3.6.3.19, 3.6.3.39, 3.6.3.54, 3.6.4.10, 3.6.1.3, 3.6.4.8, 3.6.3.38, 3.6.3.26, 3.6.3.3, 3.6.3.2, 3.6.3.23, 3.6.3.21, 3.6.3.29, 3.6.3.42, 3.6.3.17, 3.6.3.40, 3.6.3.32, 3.6.3.43, 3.6.3.47, 3.6.3.30, 3.6.3.31, 3.6.3.44, 3.6.3.4, 3.6.1.8, 3.6.3.48, 3.6.3.53, 3.6.4.1, 3.6.3.8, 3.6.4.5, 3.6.3.18, 3.6.3.24, 3.6.1.5, 3.6.3.36, 3.6.3.14, 3.6.3.34, 3.6.3.41, 3.6.3.35, 3.6.4.7, 3.6.3.33, 3.6.3.52, 3.6.4.13, 3.6.3.10, 3.6.3.11, 3.6.3.16, 3.6.1.15, 3.6.3.49
   ATP + H2O → ADP + H+ + Phosphate  (cytosol)
Subsystem: Biomass and maintenance functions

1. N acetylglucosamine 6 phosphate synthase, EC 2.3.1.4
   Acetyl-CoA + D-Glucosamine 6-phosphate → N-Acetyl-D-glucosamine 6-phosphate + Coenzyme A + H+  (cytosol)
   Genes: NBO_22g0007-t26_1-p1
2. Phosphoacetylglucosamine mutase, EC 5.4.2.3
   N-Acetyl-D-glucosamine 6-phosphate → N-Acetyl-D-glucosamine 1-phosphate  (cytosol)
   Genes: NBO_626g0003-t26_1-p1
Subsystem: Aminosugars metabolism

1. D arabinose 1 dehydrogenase  NADP, EC 1.1.1.117
   D Arabinose + Nicotinamide adenine dinucleotide phosphate → D Arabinono 1 4 lactone + H+ + Nicotinamide adenine dinucleotide phosphate - reduced  (cytosol)
   Genes: NBO_66g0028-t26_1-p1
2. ARAB1D1, EC 1.1.1.116, 1.1.1.117
   D Arabinose + Nicotinamide adenine dinucleotide → D Arabinono 1 4 lactone + H+ + Nicotinamide adenine dinucleotide - reduced  (cytosol)
   Genes: NBO_66g0028-t26_1-p1
Subsystem: Arabinose Metabolism

1. Hydroxymethylglutaryl CoA reductase, EC 1.1.1.34
   Coenzyme A + R Mevalonate + 2 Nicotinamide adenine dinucleotide phosphate → 2 H+ + Hydroxymethylglutaryl CoA + 2 Nicotinamide adenine dinucleotide phosphate - reduced  (cytosol)
   Genes: NBO_10g0007-t26_1-p1
2. Diphosphomevalonate decarboxylase, EC 4.1.1.33
   R 5 Diphosphomevalonate + ATP → ADP + CO2 + Isopentenyl diphosphate + Phosphate  (cytosol)
   Genes: NBO_489g0001-t26_1-p1 or NBO_489g0002-t26_1-p1
Subsystem: Sterol Biosynthesis

1. Glycerol-3-phosphate cytidylyltransferase, EC 2.7.7.39
   CTP + Glycerol 3-phosphate + H+ → CDPglycerol + Diphosphate  (cytosol)
   Genes: NBO_20g0011-t26_1-p1
Subsystem: Teichoic acid biosynthesis

1. Raffinose hydrolyzing enzyme, EC 3.2.1.26
   H2O + Raffinose → D-Fructose + Melibiose  (cytosol)
   Genes: NBO_213g0001-t26_1-p1
Subsystem: Raffinose Metabolism

1. Pyruvate dehydrogenase (lipoamide), EC 1.2.4.1
   H+ + Lipoamide + Pyruvate → S-Acetyldihydrolipoamide + CO2  (cytosol)
   Genes: NBO_32g0044-t26_1-p1
Subsystem: Gluconeogenesis

1. Phenylacetyl CoA oxygenase/reductase
   Hydrogen + O2 + Phenylacetyl-CoA → 2 3 Dihydroxy 2 3 dihydrophenylacetyl CoA  (cytosol)
   Genes: (NBO_157g0001-t26_1-p1 and NBO_157g0002-t26_1-p1) or NBO_157g0002-t26_1-p1
Subsystem: Aromatic Acid Breakdown

1. L-arginine transport via ABC system, EC 3.6.3.21
   L-Arginine [extracellular space] + ATP [cytosol] + H2O [cytosol] → ADP [cytosol] + L-Arginine [cytosol] + H+ [cytosol] + Phosphate [cytosol]
   Genes: NBO_451g0004-t26_1-p1
Subsystem: ATP-driven transport

1. D-glucosamine-6-phosphate aminohydrolase (ketol isomerizing), EC 3.5.99.6
   D-Glucosamine 6-phosphate + H2O → Beta-D-Fructose 6-phosphate + Ammonium  (cytosol)
   Genes: NBO_19g0023-t26_1-p1
2. L-glutamine:D-fructose-6-phosphate isomerase (deaminating), EC 2.6.1.16
   Beta-D-Fructose 6-phosphate + L-Glutamine → D-Glucosamine 6-phosphate + L-Glutamate  (cytosol)
   Genes: NBO_374g0007-t26_1-p1 or NBO_576g0005-t26_1-p1
Subsystem: Amino sugar and nucleotide sugar metabolism

1. Cytochrome P-450 reductase, cytosol, EC 1.6.2.4
   Oxidized flavoprotein (cytochrome P-450) + H+ + Nicotinamide adenine dinucleotide phosphate - reduced → Reduced flavoprotein (cytochrome P-450) + Nicotinamide adenine dinucleotide phosphate  (cytosol)
   Genes: NBO_423g0001-t26_1-p1
Subsystem: Drug metabolism - other enzymes

1. Fatty acid  CoA ligase  octadecanoate, EC 6.2.1.3
   ATP + Coenzyme A + Octadecanoate (n-C18:0) → AMP + Diphosphate + Stearyl CoA n C180CoA  (cytosol)
   Genes: NBO_62gi001-t26_1-p1
2. Fatty acid  CoA ligase  tetradecanoate
   ATP + Coenzyme A + Tetradecanoate (n-C14:0) → AMP + Diphosphate + Tetradecanoyl-CoA (n-C14:0CoA)  (cytosol)
   Genes: NBO_62gi001-t26_1-p1
Subsystem: Fatty Acid Degradation

1. 3-oxoadipyl-CoA thiolase, EC 2.3.1.174, 2.3.1.16
   Coenzyme A + 3-Oxoadipyl-CoA → Acetyl-CoA + Succinyl-CoA  (cytosol)
   Genes: NBO_511g0002-t26_1-p1 or NBO_66g0040-t26_1-p1
Subsystem: Benzoate degradation

1. Glycine C-acetyltransferase, EC 2.3.1.29, 2.3.1.37
   Acetyl-CoA + Glycine → L-2-Amino-3-oxobutanoate + Coenzyme A  (cytosol)
   Genes: NBO_111g0002-t26_1-p1 or NBO_53g0016-t26_1-p1 or NBO_602gi001-t26_1-p1
Subsystem: Glycine and Serine Metabolism

1. Superoxide dismutase, EC 1.15.1.1
   2 H+ + 2 Superoxide anion → Hydrogen peroxide + O2  (cytosol)
   Genes: NBO_469g0002-t26_1-p1 or NBO_4g0001-t26_1-p1 or NBO_4g0002-t26_1-p1
Subsystem: ROS Detoxification

1. Hydrogen peroxide reductase (thioredoxin), EC 1.11.1.16
   Hydrogen peroxide + Reduced thioredoxin → 2 H2O + Oxidized thioredoxin  (cytosol)
   Genes: NBO_10g0070-t26_1-p1 or NBO_1254g0002-t26_1-p1 or NBO_269g0001-t26_1-p1 or NBO_4g0063-t26_1-p1 or NBO_85g0009-t26_1-p1
Subsystem: Cofactor and Prosthetic Group Metabolism

1. Tyrosine transaminase, EC 2.6.1.9, 2.6.1.5, 2.6.1.57, 2.6.1.1
   2-Oxoglutarate + L-Tyrosine → 3-(4-Hydroxyphenyl)pyruvate + L-Glutamate  (cytosol)
   Genes: NBO_201g0001-t26_1-p1
2. Phenylalanine transaminase, EC 2.6.1.58, 2.6.1.57, 2.6.1.9, 2.6.1.5, 2.6.1.42, 2.6.1.1
   2-Oxoglutarate + L-Phenylalanine → L-Glutamate + Phenylpyruvate  (cytosol)
   Genes: NBO_201g0001-t26_1-p1
Subsystem: Tyrosine, Tryptophan, and Phenylalanine Metabolism

1. Arabinose reductase, EC 1.1.1.2, 1.1.1.21
   L-Arabinose + H+ + Nicotinamide adenine dinucleotide phosphate - reduced → L Arabinitol + Nicotinamide adenine dinucleotide phosphate  (cytosol)
   Genes: NBO_66g0028-t26_1-p1 or NBO_66g0029-t26_1-p1
Subsystem: Pentose and glucuronate interconversions

1. 2 5 diamino 6 ribitylamino 4 3H  pyrimidinone 5  phosphate deaminase
   2 5 diamino 6 ribitylamino 4 3H pyrimidinone 5 phosphate + H2O + H+ → 5-Amino-6-(5'-phosphoribitylamino)uracil + Ammonium  (cytosol)
   Genes: NBO_53g0022-t26_1-p1
Subsystem: Riboflavin metabolism

1. Hydroxymethylglutaryl CoA synthase, EC 2.3.3.10
   Coenzyme A + H+ + Hydroxymethylglutaryl CoA → Acetoacetyl-CoA + Acetyl-CoA + H2O  (cytosol)
   Genes: NBO_69g0018-t26_1-p1
Subsystem: Cholesterol metabolism

1. Xylose reductase, EC 1.1.1.21, 1.1.1.307
   H+ + Nicotinamide adenine dinucleotide phosphate - reduced + D-Xylose → Nicotinamide adenine dinucleotide phosphate + Xylitol  (cytosol)
   Genes: NBO_66g0029-t26_1-p1
Subsystem: Xylose Metabolism

1. Arginine/ornithine antiporter
   L-Arginine [extracellular space] + Ornithine [cytosol] → L-Arginine [cytosol] + Ornithine [extracellular space]
   Genes: NBO_488g0002-t26_1-p1
Subsystem: ARG transport

1. Muconate cycloisomerase, EC 5.5.1.1
   Cis,cis-Muconate + H+ → Mucolactone  (cytosol)
   Genes: NBO_121g0001-t26_1-p1
Subsystem: Aromatic Compounds Degradation, B Ketoadipate pathway

1. Nucleoside-triphosphatase (UTP), EC 3.6.1.39, 3.6.1.5, 3.6.1.15
   H2O + UTP → H+ + Phosphate + UDP  (cytosol)
   Genes: NBO_360g0008-t26_1-p1
2. Pyruvate kinase(5), EC 2.7.1.40
   H+ + IDP + Phosphoenolpyruvate → ITP + Pyruvate  (cytosol)
   Genes: NBO_111g0006-t26_1-p1
Subsystem: Pyrimidine metabolism

1. Alpha,alpha-trehalase, EC 3.2.1.28
   H2O + Trehalose → 2 D-Glucose  (extracellular space)
   Genes: NBO_2g0092-t26_1-p1
2. UDPglucose:D-glucose-6-phosphate 1-alpha-D-glucosyltransferase, EC 2.4.1.15
   Alpha-D-glucose 6 phosphate + UDPglucose → H+ + Alpha,alpha'-Trehalose 6-phosphate + UDP  (cytosol)
   Genes: NBO_655gi001-t26_1-p1
Subsystem: Starch and sucrose metabolism

1. ATP synthase (10 protons for three ATP)
   3 ADP [cytosol] + 10 H+ [extracellular space] + 3 Phosphate [cytosol] → 3 ATP [cytosol] + 3 H2O [cytosol] + 7 H+ [cytosol]
   Genes: NBO_63g0023-t26_1-p1
Subsystem: Energy Metabolism

1. Arabinose reductase, EC 1.1.1.2, 1.1.1.21
   L-Arabinose + H+ + Nicotinamide adenine dinucleotide phosphate - reduced → L Arabinitol + Nicotinamide adenine dinucleotide phosphate  (cytosol)
   Genes: NBO_66g0028-t26_1-p1
Subsystem: Carbohydrates and related molecules

1. Sulfite reductase  NADPH2, EC 1.8.1.2
   3 H2O + Hydrogen sulfide + 3 Nicotinamide adenine dinucleotide phosphate → 4 H+ + 3 Nicotinamide adenine dinucleotide phosphate - reduced + Sulfite  (cytosol)
   Genes: NBO_423g0001-t26_1-p1
Subsystem: Phosphate and sulfur

1. L-asparaginase, EC 3.5.5.4, 3.5.1.38, 3.5.1.1
   L-Asparagine + H2O → L-Aspartate + Ammonium  (cytosol)
   Genes: NBO_118g0002-t26_1-p1
Subsystem: Alanine and Aspartate Metabolism

1. Aldehyde dehydrogenase  2 methylbutanol  NADP, EC 1.1.1.2, 1.1.1.21
   2 methylbutyraldehyde + H+ + Nicotinamide adenine dinucleotide phosphate - reduced → 2 methyl 1 butanol + Nicotinamide adenine dinucleotide phosphate  (cytosol)
   Genes: NBO_66g0029-t26_1-p1
Subsystem: Complex Alcohol Metabolism

1. Glycylpeptide N tetradecanoyltransferase, EC 2.3.1.97
   Glycylpeptide + Tetradecanoyl-CoA (n-C14:0CoA) → Coenzyme A + N Tetradecanoylglycylpeptide  (cytosol)
   Genes: NBO_32g0013-t26_1-p1
Subsystem: Other Amino Acid Metabolism

1. Phospholipase B  phosphatidylcholine   yeast specific
   H2O + 0.005 Phosphatidylcholine yeast specific → 0.02 Decanoate (n-C10:0) + 0.06 Dodecanoate (n-C12:0) + 0.5 Sn-Glycero-3-phosphocholine + H+ + 0.27 Hexadecanoate (n-C16:0) + 0.17 Hexadecenoate (n-C16:1) + 0.05 Octadecanoate (n-C18:0) + 0.24 Octadecenoate (n-C18:1) + 0.09 Octadecadienoate n C182 + 0.1 Tetradecanoate (n-C14:0)  (cytosol)
   Genes: NBO_76g0020-t26_1-p1
Subsystem: Phospholipid Metabolism

1. Serine C palmitoyltransferase, EC 2.3.1.50
   H+ + Palmitoyl-CoA (n-C16:0CoA) + L-Serine → 3 Dehydrosphinganine + CO2 + Coenzyme A  (cytosol)
   Genes: (NBO_111g0002-t26_1-p1 and NBO_53g0016-t26_1-p1) or NBO_53g0016-t26_1-p1
Subsystem: Sphingolipid metabolism

1. CDP-Diacylglycerol synthetase (Saureus)
   CTP + H+ + 0.02 Phosphatidate (Saureus) → 0.02 CDPdiacylglycerol (Saureus) + Diphosphate  (cytosol)
   Genes: NBO_441g0006-t26_1-p1
Subsystem: Lipid & Cell Wall Metabolism

1. 2-Oxobutanoate dehydrogenase, cytosolic
   2-Oxobutanoate + Coenzyme A + Nicotinamide adenine dinucleotide → CO2 + Nicotinamide adenine dinucleotide - reduced + Propanoyl-CoA  (cytosol)
   Genes: NBO_32g0044-t26_1-p1 and NBO_55g0005-t26_1-p1
Subsystem: Glycine, serine and threonine metabolism

1. Phenylacetyl-CoA oxygenase/reductase
   Hydrogen + O2 + Phenylacetyl-CoA → 1,2-Dihydroxy-1,2-dihydrophenylacetyl-CoA  (cytosol)
   Genes: NBO_157g0001-t26_1-p1 and NBO_157g0002-t26_1-p1
Subsystem: Phenylalanine metabolism

1. NTRARz
   Nitrate + Reduced thioredoxin → H2O + Nitrite + Oxidized thioredoxin  (cytosol)
   Genes: NBO_85g0009-t26_1-p1
Subsystem: Nitrite metabolism

1. Aminopeptidase (pro-gly)
   H2O + L-Prolinylglycine → Glycine + L-Proline  (cytosol)
   Genes: NBO_41g0003-t26_1-p1 or NBO_508g0010-t26_1-p1
2. Putrescine Transaminase, EC 2.6.1.29, 2.6.1.82
   2-Oxoglutarate + Putrescine → 4-Aminobutanal + L-Glutamate  (cytosol)
   Genes: NBO_240g0001-t26_1-p1
Subsystem: Arginine and proline metabolism

1. Inorganic diphosphatase, EC 3.6.1.1
   H2O + Diphosphate → H+ + 2 Phosphate  (cytosol)
   Genes: NBO_69g0011-t26_1-p1
Subsystem: Anaplerotic Reactions

1. Tryptophan transaminase, EC 2.6.1.27
   2-Oxoglutarate + L-Tryptophan → L-Glutamate + Indolepyruvate  (cytosol)
   Genes: NBO_201g0001-t26_1-p1
Subsystem: Tryptophan metabolism

1. 3-Methyl-2-oxobutanoate:lipoamide oxidoreductase(decarboxylating and acceptor-2-methylpropanoylating), EC 1.2.4.4
   3-Methyl-2-oxobutanoate + H+ + Lipoamide → S-(2-Methylpropanoyl)-dihydrolipoamide + CO2  (cytosol)
   Genes: NBO_32g0044-t26_1-p1
Subsystem: Valine, leucine, and isoleucine metabolism

1. 3-Methyl-2-oxopentanoate:lipoamide oxidoreductase(decarboxylating and acceptor-2-methylpropanoylating), EC 1.2.4.4
   (S)-3-Methyl-2-oxopentanoate + H+ + Lipoamide → S-(2-Methylbutanoyl)-dihydrolipoamide + CO2  (cytosol)
   Genes: NBO_32g0044-t26_1-p1
Subsystem: Lipid Metabolism

1. Pseudouridylate synthase
   2 H+ + Alpha-D-Ribose 5-phosphate + Uracil → H2O + Pseudouridine 5 phosphate C9H11N2O9P  (cytosol)
   Genes: NBO_53g0022-t26_1-p1
Subsystem: Translation

1. Glycerol-3-phosphate dehydrogenase (FAD), EC 1.1.99.5, 1.1.5.3
   Flavin adenine dinucleotide oxidized + Glycerol 3-phosphate → Dihydroxyacetone phosphate + Flavin adenine dinucleotide reduced  (cytosol)
   Genes: NBO_84g0004-t26_1-p1
Subsystem: Central Metabolism

1. THZSN
   L-Cysteine + 1-deoxy-D-xylulose + L-Tyrosine → 4-Hydroxy-benzyl alcohol + 4-Methyl-5-(2-hydroxyethyl)-thiazole + CO2 + H2O + H+ + Ammonium + Pyruvate  (cytosol)
   Genes: NBO_673g0001-t26_1-p1
Subsystem: Thiamin Biosynthesis

1. Oxopimelylcoa:glutarylcoa acyltransferase, EC 2.3.1.16
   3-Oxopimeloyl-CoA + Coenzyme A → Acetyl-CoA + Glutaryl-CoA mitochondria + 5 H+  (cytosol)
   Genes: NBO_511g0002-t26_1-p1
Subsystem: Aromatic Compound degradation

1. Dolichyl-phosphate beta-D-mannosyltransferase
   Dolichol phosphate C15H27O4P + GDP-D-mannose → Dolichyl phosphate D mannose + GDP  (cytosol)
   Genes: NBO_73g0006-t26_1-p1
Subsystem: N-Glycan biosynthesis

1. Acetoin dehydrogenase
   R Acetoin + Coenzyme A + Nicotinamide adenine dinucleotide → Acetaldehyde + Acetyl-CoA + H+ + Nicotinamide adenine dinucleotide - reduced  (cytosol)
   Genes: (NBO_32g0044-t26_1-p1 and NBO_55g0005-t26_1-p1) or NBO_610g0003-t26_1-p1
Subsystem: Alternate Carbon, Butanediol Metabolism

1. Selenite:ferredoxin oxidoreductase, cytosol, EC 1.8.7.1
   6 Reduced ferredoxin + Selenite → 6 Oxidized ferredoxin + 3 H2O + 6 H+ + Selenide  (cytosol)
Subsystem: Selenoamino acid metabolism

1. Tetrahydrofolate aminomethyltransferase, EC 2.1.2.10
   H2O + 5,10-Methenyltetrahydrofolate → 5-Formyltetrahydrofolate + H+  (cytosol)
Subsystem: Folate Metabolism

1. (FeFe)-hydrogenase, cytoplasm, EC 1.12.7.2, 1.12.99.-
   2 Reduced ferredoxin → 2 Oxidized ferredoxin + Hydrogen + 2 H+  (cytosol)
Subsystem: Pyruvate metabolism;Glyoxylate metabolism

1. CYTBD2
   2 H+ [cytosol] + Menaquinol 8 [cytosol] + 0.5 O2 [cytosol] → H2O [cytosol] + 2 H+ [extracellular space] + Menaquinone 8 [cytosol]
Subsystem: Redox Metabolism

1. Acetolactate synthase (step 1)
   H+ + Pyruvate + Thiamine diphosphate → 2-(alpha-Hydroxyethyl)thiamine diphosphate + CO2  (cytosol)
Subsystem: Glycolysis/Gluconeogensis/Butanoate metabolism

1. Potassium transport out via proton antiport
   H+ [extracellular space] + Potassium [cytosol] → H+ [cytosol] + Potassium [extracellular space]
Subsystem: Channel-type facilitator

1. Gamma glutamyltransferase, EC 3.4.19.13
   Reduced glutathione + H2O → Cys Gly + L-Glutamate  (extracellular space)
Subsystem: Amino acids and related molecules